Peptidoglycan biosynthesis in Shuttleworthella satelles DSM 14600
Subsystem of 626523.3 (emmamglass/ProbioticsAndWomensHealth), a genome-scale metabolic model of Shuttleworthella satelles DSM 14600. It holds 7 reactions and 9 genes.
The model file names no subsystems; reactions are grouped by the subsystem or pathway that their identifiers have in BiGG, VMH, KEGG or MetaCyc, so a group may be only a fragment of its pathway.
Identifiers like vni:VIBNI_A2896 are KEGG genes, often of other species, which seem to stand in for this genome's matching genes.

- Bactoprenyl diphosphate + H2O → Undecaprenylphosphate + Phosphate + 2 H+ in the cytosol. Undecaprenyl-diphosphate phosphohydrolase (EC 3.6.1.27), encoded by vni:VIBNI_A2896 or euc:EC1_15710.
- UDPMurAc(oyl-L-Ala-D-gamma-Glu-L-Lys-D-Ala-D-Ala) + Undecaprenylphosphate ⇌ MurAc(oyl-L-Ala-D-gamma-Glu-L-Lys-D-Ala-D-Ala)-diphospho- undecaprenol + UMP in the cytosol. Udpmurac(Oyl-L-Ala-D-Gamma-Glu-L-Lys-D-Ala-D-Ala):Undecaprenyl-Phosphate Phospho-N-Acetylmuramoyl-Pentapeptide-Transferase (EC 2.7.8.13), encoded by rix:RO1_11510.
- Undecaprenylphosphate + UDP-N-acetylmuramoyl-L-alanyl-D-glutamyl-6-carboxy-L-lysyl-D-alanyl- D-alanine ⇌ Undecaprenyl-diphospho-N-acetylmuramoyl-L-alanyl-D-glutamyl-meso-2-6-diaminopimeloyl-D-alanyl-D-alanine + UMP in the cytosol. Udp-N-Acetylmuramoyl-L-Alanyl-Gamma-D-Glutamyl-Meso-2,6-Diaminopimeloyl-D-Alanyl-D-Alanine:Undecaprenyl-Phosphate Phospho-N-Acetylmuramoyl-Pentapeptide-Transferase (EC 2.7.8.13), encoded by rix:RO1_11510.
- Undecaprenyl-diphospho-N-acetylmuramoyl-L-alanyl-D-glutamyl-meso-2-6-diaminopimeloyl-D-alanyl-D-alanine + UDP-N-acetylglucosamine ⇌ Undecaprenyl-diphospho-N-acetylmuramoyl--N-acetylglucosamine-L-ala-D-glu-meso-2-6-diaminopimeloyl-D-ala-D-ala + UDP in the cytosol. Udp-N-Acetyl-D-Glucosamine:Undecaprenyl-Diphospho-N-Acetylmuramoyl-L-Alanyl-Gamma-D-Glutamyl-Meso-2,6-Diaminopimeloyl-D-Alanyl-D-Alanine 4-Beta-N-Acetylglucosaminlytransferase (EC 2.4.1.227), encoded by lxy:O159_16300 or csci:HDCHBGLK_01017.
- UDP-N-acetylglucosamine + MurAc(oyl-L-Ala-D-gamma-Glu-L-Lys-D-Ala-D-Ala)-diphospho- undecaprenol ⇌ Undecaprenyl-diphospho-N-acetylmuramoyl-(N-acetylglucosamine)-L-alanyl-gamma-D-glutamyl-L-lysyl-D-alanyl-D-alanine + UDP in the cytosol. Udp-N-Acetyl-D-Glucosamine:N-Acetyl-Alpha-D-Muramyl(Oyl-L-Ala-Gamma-D-Glu-L-Lys-D-Ala-D-Ala)-Diphosphoundecaprenol 4-Beta-N-Acetylglucosaminlytransferase (EC 2.4.1.227), encoded by lxy:O159_16300 or csci:HDCHBGLK_01017.
- UDP-N-acetylmuramoyl-L-alanyl-D-glutamate + ATP + L-Lysine → UDP-N-acetylmuramoyl-L-alanyl-D-glutamyl-L-lysine + ADP + Phosphate + H+ in the cytosol. Udp-N-Acetylmuramoyl-L-Alanyl-D-Glutamate:L-Lysine Gamma-Ligase (Adp-Forming) (EC 6.3.2.7), encoded by ibu:IB211_00151.
- UDP-N-acetylmuramoyl-L-alanyl-D-glutamyl-L-lysine + ATP + Ala-Ala ⇌ UDP-N-acetylmuramoyl-L-alanyl-D-glutamyl-L-lysyl-D-alanyl-D-alanine + ADP + Phosphate + H+ in the cytosol. Udp-N-Acetylmuramoyl-L-Alanyl-D-Glutamyl-L-Lysine:Alanyl-D-Alanine Ligase (Adp-Forming) (EC 6.3.2.10), encoded by slac:SKTS_14590 or halk:CUU95_12670 or era:ERE_11320.